Terpenoid backbone biosynthesis in Saccharomyces cerevisiae S288C
Subsystem of The Consensus Genome-Scale Metabolic Model of Yeast (hongzhonglu/digital_cell_course), a genome-scale metabolic model of Saccharomyces cerevisiae S288C. It holds 28 reactions and 11 genes.

1. cis-prenyltransferase step 01 (r_0281), EC 2.5.1.87
   farnesyl diphosphate + isopentenyl diphosphate → diphosphate + geranylgeranyl diphosphate  (lipid particle)
   Genes: RER2 or SRT1
   Evidence: PMID 12702274

2. cis-prenyltransferase step 02 (r_0282), EC 2.5.1.87
   geranylgeranyl diphosphate + isopentenyl diphosphate → diphosphate + pentaprenyl diphosphate  (lipid particle)
   Genes: RER2 or SRT1
   Evidence: PMID 12702274

3. cis-prenyltransferase step 03 (r_0283), EC 2.5.1.87
   isopentenyl diphosphate + pentaprenyl diphosphate → diphosphate + hexaprenyl diphosphate  (lipid particle)
   Genes: RER2 or SRT1
   Evidence: PMID 12702274

4. cis-prenyltransferase step 04 (r_0284), EC 2.5.1.87
   hexaprenyl diphosphate + isopentenyl diphosphate → diphosphate + heptaprenyl diphosphate  (lipid particle)
   Genes: RER2 or SRT1
   Evidence: PMID 12702274

5. cis-prenyltransferase step 05 (r_0285), EC 2.5.1.87
   heptaprenyl diphosphate + isopentenyl diphosphate → diphosphate + octaprenyl diphosphate  (lipid particle)
   Genes: RER2 or SRT1
   Evidence: PMID 12702274

6. cis-prenyltransferase step 06 (r_0286), EC 2.5.1.87
   isopentenyl diphosphate + octaprenyl diphosphate → diphosphate + nonaprenyl diphosphate  (lipid particle)
   Genes: RER2 or SRT1
   Evidence: PMID 12702274

7. cis-prenyltransferase step 07 (r_0287), EC 2.5.1.87
   isopentenyl diphosphate + nonaprenyl diphosphate → decaprenyl diphosphate + diphosphate  (lipid particle)
   Genes: RER2 or SRT1
   Evidence: PMID 12702274

8. cis-prenyltransferase step 08 (r_0288), EC 2.5.1.87
   decaprenyl diphosphate + isopentenyl diphosphate → diphosphate + undecaprenyl diphosphate  (lipid particle)
   Genes: RER2 or SRT1
   Evidence: PMID 12702274

9. cis-prenyltransferase step 09 (r_0289), EC 2.5.1.87
   isopentenyl diphosphate + undecaprenyl diphosphate → diphosphate + dodecaprenyl diphosphate  (lipid particle)
   Genes: RER2 or SRT1
   Evidence: PMID 12702274

10. cis-prenyltransferase step 10 (r_0290), EC 2.5.1.87
   dodecaprenyl diphosphate + isopentenyl diphosphate → diphosphate + tridecaprenyl diphosphate  (lipid particle)
   Genes: RER2 or SRT1
   Evidence: PMID 12702274

11. cis-prenyltransferase step 11 (r_0291), EC 2.5.1.87
   isopentenyl diphosphate + tridecaprenyl diphosphate → diphosphate + tetradecaprenyl diphosphate  (lipid particle)
   Genes: RER2 or SRT1
   Evidence: PMID 12702274

12. cis-prenyltransferase step 12 (r_0292), EC 2.5.1.87
   isopentenyl diphosphate + tetradecaprenyl diphosphate → diphosphate + pentadecaprenyl diphosphate  (lipid particle)
   Genes: RER2 or SRT1
   Evidence: PMID 12702274

13. cis-prenyltransferase step 13 (r_0293), EC 2.5.1.87
   isopentenyl diphosphate + pentadecaprenyl diphosphate → diphosphate + hexadecaprenyl diphosphate  (lipid particle)
   Genes: RER2 or SRT1
   Evidence: PMID 12702274

14. cis-prenyltransferase step 14 (r_0294), EC 2.5.1.87
   hexadecaprenyl diphosphate + isopentenyl diphosphate ⇌ diphosphate + heptadecaprenyl diphosphate  (lipid particle)
   Genes: RER2 or SRT1
   Evidence: PMID 12702274

15. cis-prenyltransferase step 15 (r_0295), EC 2.5.1.87
   heptadecaprenyl diphosphate + isopentenyl diphosphate ⇌ diphosphate + octadecaprenyl diphosphate  (lipid particle)
   Genes: RER2 or SRT1
   Evidence: PMID 12702274

16. cis-prenyltransferase step 16 (r_0296), EC 2.5.1.87
   isopentenyl diphosphate + octadecaprenyl diphosphate → diphosphate + nonadecaprenyl diphosphate  (lipid particle)
   Genes: RER2 or SRT1
   Evidence: PMID 12702274

17. cis-prenyltransferase step 17 (r_0297), EC 2.5.1.87
   isopentenyl diphosphate + nonadecaprenyl diphosphate → diphosphate + icosaprenyl diphosphate  (lipid particle)
   Genes: RER2 or SRT1
   Evidence: PMID 12702274

18. cis-prenyltransferase step 18 (r_0298), EC 2.5.1.87
   icosaprenyl diphosphate + isopentenyl diphosphate → diphosphate + henicosaprenyl diphosphate  (lipid particle)
   Genes: RER2 or SRT1
   Evidence: PMID 12702274

19. cis-prenyltransferase step 19 (r_0299), EC 2.5.1.87
   henicosaprenyl diphosphate + isopentenyl diphosphate → diphosphate + docosaprenyl diphosphate  (lipid particle)
   Genes: RER2 or SRT1
   Evidence: PMID 12702274

20. hydroxymethylglutaryl CoA reductase (r_0558), EC 1.1.1.34
   3-hydroxy-3-methylglutaryl-CoA + 2 H+ + 2 NADPH → (R)-mevalonate + CoA + 2 NADP(+)  (cytoplasm)
   Genes: HMG2 or HMG1
   Note: alternative MetaNetX ID MNXR100659 (PR #220)

21. mevalonate kinase (atp) (r_0735), EC 2.7.1.36
   (R)-mevalonate + ATP → (R)-5-phosphomevalonic acid + ADP + H+  (cytoplasm)
   Genes: ERG12

22. phosphomevalonate kinase (r_0904), EC 2.7.4.2
   (R)-5-phosphomevalonic acid + ATP → (R)-5-diphosphomevalonic acid + ADP  (cytoplasm)
   Genes: ERG8

23. mevalonate pyrophoshate decarboxylase (r_0739), EC 4.1.1.33
   (R)-5-diphosphomevalonic acid + ATP → ADP + CO2 + isopentenyl diphosphate + phosphate  (cytoplasm)
   Genes: MVD1

24. dimethylallyltranstransferase (r_0355), EC 2.5.1.1, 2.5.1.10
   isopentenyl diphosphate + prenyl diphosphate(3-) → diphosphate + geranyl diphosphate  (cytoplasm)
   Genes: ERG20

25. geranyltranstransferase (r_0462), EC 2.5.1.1, 2.5.1.10
   geranyl diphosphate + isopentenyl diphosphate → farnesyl diphosphate + diphosphate  (cytoplasm)
   Genes: ERG20

26. isopentenyl-diphosphate D-isomerase (r_0667), EC 5.3.3.2
   isopentenyl diphosphate ⇌ prenyl diphosphate(3-)  (cytoplasm)
   Genes: IDI1

27. hydroxymethylglutaryl CoA synthase (r_0560), EC 2.3.3.10
   acetoacetyl-CoA + acetyl-CoA + H2O → 3-hydroxy-3-methylglutaryl-CoA + CoA + H+  (mitochondrion)
   Genes: ERG13

28. trans-pentaprenyltranstransferase (r_1047), EC 2.5.1.-
   isopentenyl diphosphate + pentaprenyl diphosphate → diphosphate + hexaprenyl diphosphate  (mitochondrion)
   Genes: COQ1
   Evidence: PMID 2198286